Arginine and proline metabolism in an organism or community that the file does not name
Subsystem of GCF_964251825.1 (pascalaldo/bigg_models_data), a genome-scale metabolic model of an organism or community that the file does not name. It holds 19 reactions and 17 genes.
The model file names no subsystems; reactions are grouped by the subsystem or pathway that their identifiers have in BiGG, VMH, KEGG or MetaCyc, so a group may be only a fragment of its pathway.

1. Acetylornithine deacetylase (ACODA), EC 3.5.1.14, 3.5.1.16
   N2-Acetyl-L-ornithine + H2O -> Acetate + Ornithine  (cytosol)
   Genes: CLOINNGCF_964251825_05935

2. Ornithine carbamoyltransferase (OCBT), EC 2.1.3.3
   Carbamoyl phosphate + Ornithine <-> L-Citrulline + H+ + Phosphate  (cytosol)
   Genes: CLOINNGCF_964251825_19505

3. Argininosuccinate synthase (ARGSS), EC 6.3.4.5
   L-Aspartate + ATP + L-Citrulline -> AMP + N(omega)-(L-Arginino)succinate + H+ + Diphosphate  (cytosol)
   Genes: CLOINNGCF_964251825_19535

4. Argininosuccinate lyase (ARGSL), EC 4.3.2.1
   N(omega)-(L-Arginino)succinate <-> L-Arginine + Fumarate  (cytosol)
   Genes: CLOINNGCF_964251825_19530

5. Acetylornithine transaminase (ACOTA), EC 2.6.1.11
   N2-Acetyl-L-ornithine + 2-Oxoglutarate <-> N-Acetyl-L-glutamate 5-semialdehyde + L-Glutamate  (cytosol)
   Genes: CLOINNGCF_964251825_19510

6. N-acetyl-g-glutamyl-phosphate reductase (AGPR), EC 1.2.1.38
   N-Acetyl-L-glutamate 5-semialdehyde + NADP+ + Phosphate <-> N-Acetyl-L-glutamyl 5-phosphate + H+ + NADPH  (cytosol)
   Genes: CLOINNGCF_964251825_19525

7. N-acetylglutamate synthase (ACGS), EC 2.3.1.1
   Acetyl-CoA + L-Glutamate -> N-Acetyl-L-glutamate + CoA + H+  (cytosol)
   Genes: CLOINNGCF_964251825_19520

8. Acetylglutamate kinase (ACGK), EC 2.7.2.8
   N-Acetyl-L-glutamate + ATP -> N-Acetyl-L-glutamyl 5-phosphate + ADP  (cytosol)
   Genes: CLOINNGCF_964251825_19515

9. Glutamate 5-kinase (GLU5K), EC 2.7.2.11
   ATP + L-Glutamate -> ADP + L-Glutamate 5-phosphate  (cytosol)
   Genes: CLOINNGCF_964251825_13060

10. Glutamate-5-semialdehyde dehydrogenase (G5SD), EC 1.2.1.41
   L-Glutamate 5-phosphate + H+ + NADPH -> L-Glutamate 5-semialdehyde + NADP+ + Phosphate  (cytosol)
   Genes: CLOINNGCF_964251825_13055

11. L-glutamate 5-semialdehyde dehydratase (spontaneous) (G5SADs)
   L-Glutamate 5-semialdehyde -> 1-Pyrroline-5-carboxylate + H2O + H+  (cytosol)
   Genes: none (spontaneous)

12. Pyrroline-5-carboxylate reductase (P5CR), EC 1.5.1.2
   1-Pyrroline-5-carboxylate + 2 H+ + NADPH -> NADP+ + L-Proline  (cytosol)
   Genes: CLOINNGCF_964251825_13100 or CLOINNGCF_964251825_14640

13. Pyrroline-5-carboxylate reductase(nadh) (P5CRx), EC 1.5.1.2, 1.5.99.8
   1-Pyrroline-5-carboxylate + 2 H+ + NADH -> NAD+ + L-Proline  (cytosol)
   Genes: CLOINNGCF_964251825_13100 or CLOINNGCF_964251825_14640

14. Aminopeptidase (pro-gly) (AMPTASEPG)
   H2O + L-Prolinylglycine -> Glycine + L-Proline  (cytosol)
   Genes: CLOINNGCF_964251825_17145

15. Carbamoyl-phosphate synthase (glutamine-hydrolysing) (CBPS), EC 6.3.5.5
   2 ATP + L-Glutamine + H2O + Bicarbonate -> 2 ADP + Carbamoyl phosphate + L-Glutamate + 2 H+ + Phosphate  (cytosol)
   Genes: CLOINNGCF_964251825_19540 or (CLOINNGCF_964251825_10095 and CLOINNGCF_964251825_10100)

16. Putrescine Transaminase (PTRCTA), EC 2.6.1.29, 2.6.1.82
   2-Oxoglutarate + Putrescine -> 4-Aminobutanal + L-Glutamate  (cytosol)

17. Aminobutyraldehyde dehydrogenase (ABUTD), EC 1.2.1.-, 1.2.1.19, 1.2.1.3
   4-Aminobutanal + H2O + NAD+ -> 4-Aminobutanoate + 2 H+ + NADH  (cytosol)
   Genes: CLOINNGCF_964251825_12320

18. L hydroxyproline reductase  NADP (HPROb), EC 1.5.1.12, 1.5.1.2
   L 1 Pyrroline 3 hydroxy 5 carboxylate + 2 H+ + NADPH <-> Trans 4 Hydroxy L proline + NADP+  (cytosol)
   Genes: CLOINNGCF_964251825_14640

19. Trans-4-Hydroxy-L-proline:NAD+ 5-oxidoreductase Arginine and proline metabolism EC:1.5.1.2 (HPROx), EC 1.5.1.12
   Trans 4 Hydroxy L proline + NAD+ <-> L 1 Pyrroline 3 hydroxy 5 carboxylate + 2 H+ + NADH  (cytosol)
   Genes: CLOINNGCF_964251825_14640